One subsystem of Chlamydomonas_reinhardtii_SEED_model (Fxe/biomodels), a genome-scale metabolic model of Chlamydomonas reinhardtii: 6 reactions and 30 genes.
The model file names no subsystems; reactions are grouped by the subsystem or pathway that their identifiers have in BiGG, VMH, KEGG or MetaCyc, so a group may be only a fragment of its pathway.

- NAD + L-Malate → NADH + CO2 + Pyruvate in the mitochondria_0. S malate NAD plus oxidoreductase decarboxylating m0 (EC 1.1.1.38, 1.1.1.39), encoded by Cre06.g268750.t1.2 or Cre06.g268750.t1.2_CDS.
- NADP + L-Malate → NADPH + CO2 + Pyruvate in the stroma_0. (S)-Malate:NADP+ oxidoreductase(oxaloacetate-decarboxylating) (EC 1.1.1.40), encoded by Cre06.g251400.t1.2 or Cre06.g251400.t1.2_CDS or Cre14.g629750.t2.1_CDS or Cre14.g629750.t1.1_CDS or Cre14.g629750.t1.1 or Cre14.g629750.t2.1 or Cre14.g629700.t1.1_CDS or Cre14.g629700.t1.1 or Cre14.g628650.t1.2 or Cre14.g628650.t1.2_CDS.
- ATP + Phosphate + Pyruvate → PPi + AMP + Phosphoenolpyruvate + 2 H+ in the stroma_0. ATP pyruvate phosphate phosphotransferase d0 (EC 2.7.9.1), encoded by Cre17.g734548.t1.1 or Cre10.g424750.t1.2_CDS or Cre10.g424750.t1.2 or Cre17.g734548.t1.1_CDS.
- H2O + Acetyl-CoA + Glyoxalate → CoA + H+ + L-Malate in the cytosol_0. acetyl CoA glyoxylate C acetyltransferase thioester hydrolysing carboxymethyl forming (EC 2.3.3.9, 4.1.3.2), encoded by Cre03.g144807.t1.1 or Cre03.g144807.t1.1_CDS.
- NADP + L-Malate → NADPH + CO2 + Pyruvate in the cytosol_0. (S)-Malate:NADP+ oxidoreductase(oxaloacetate-decarboxylating) (EC 1.1.1.40), encoded by Cre14.g629700.t1.1 or Cre14.g628650.t1.2 or Cre14.g628650.t1.2_CDS or Cre06.g251400.t1.2_CDS or Cre14.g629750.t2.1_CDS or Cre06.g251400.t1.2 or Cre14.g629750.t1.1 or Cre14.g629750.t1.1_CDS or Cre14.g629700.t1.1_CDS or Cre14.g629750.t2.1.
- H2O + ATP + Pyruvate → Phosphate + AMP + Phosphoenolpyruvate + 3 H+ in the cytosol_0. ATP:pyruvate,water phosphotransferase (EC 2.7.9.2), encoded by Cre07.g319340.t1.1 or Cre07.g333252.t1.1_CDS or Cre08.g363874.t2.1_CDS or Cre07.g319300.t1.1 or Cre08.g363874.t2.1 or Cre07.g319340.t1.1_CDS or Cre07.g333252.t1.1 or Cre07.g332300.t1.2_CDS or Cre08.g363874.t1.1 or Cre07.g332300.t1.2 or Cre07.g319300.t1.1_CDS or Cre08.g363874.t1.1_CDS.

Subsystem: Pyruvate metabolism